451.12 (emmamglass/PATHGENN): Phenylalanine, tyrosine and tryptophan biosynthesis
Organism: Legionella micdadei
18 reactions and 29 genes.
The model file names no subsystems; reactions are grouped by the subsystem or pathway that their identifiers have in BiGG, VMH, KEGG or MetaCyc, so a group may be only a fragment of its pathway.
The model names genes by KEGG entries, such as ful:C4N20_13790. These are probably homologs, not this organism's own genes.

1. L-Arogenate hydro-lyase (decarboxylating), EC 4.2.1.51, 4.2.1.91
   Pretyrosine + H+ -> L-Phenylalanine + H2O + CO2  (cytosol)
   Genes: ful:C4N20_13790 or svc:STVA_04140 or tmc:LMI_1023 or msa:Mycsm_04763 or fhi:FSC454_00870 or fva:FV113G1_16900 or mdx:BTO20_16995 or alq:C7Y71_000395 or bgq:X265_19625 or ipo:Ilyop_1568 or acry:AC20117_03345 or phn:PAEH1_09625

2. Shikimate 5-Dehydrogenase, EC 1.1.1.25, 1.1.1.282
   Shikimate + NADP <-> NADPH + H+ + 3-Dehydroshikimate  (cytosol)
   Genes: puv:PUV_21100 or tmc:LMI_0217 or ptp:RCA23_c30470

3. 3-DEHYDROQUINATE-DEHYDRATASE-RXN, EC 4.2.1.10
   5-Dehydroquinate <-> 3-Dehydroshikimate + H2O  (cytosol)
   Genes: puv:PUV_21100 or tmc:LMI_0805

4. ATP:shikimate 3-phosphotransferase, EC 2.7.1.71
   ATP + Shikimate <-> 3-phosphoshikimate + ADP + H+  (cytosol)
   Genes: tmc:LMI_1184

5. 3-Phosphoshikimate 1-Carboxyvinyltransferase, EC 2.5.1.19
   Phosphoenolpyruvate + 3-phosphoshikimate -> 5-O--1-Carboxyvinyl-3-phosphoshikimate + Phosphate  (cytosol)
   Genes: tmc:LMI_1810

6. Chorismate Synthase, EC 4.2.3.5
   5-O--1-Carboxyvinyl-3-phosphoshikimate -> Phosphate + Chorismate  (cytosol)
   Genes: tmc:LMI_2615

7. Chorismate Mutase, EC 5.4.99.5
   Chorismate -> Prephenate  (cytosol)
   Genes: tmc:LMI_1023

8. Prephenate Dehydratase, EC 4.2.1.51, 4.2.1.91
   Prephenate + H+ -> Phenylpyruvate + H2O + CO2  (cytosol)
   Genes: ful:C4N20_13790 or svc:STVA_04140 or tmc:LMI_1023 or msa:Mycsm_04763 or fhi:FSC454_00870 or fva:FV113G1_16900 or mdx:BTO20_16995 or alq:C7Y71_000395 or bgq:X265_19625 or ipo:Ilyop_1568 or acry:AC20117_03345 or phn:PAEH1_09625

9. L-arogenate:2-oxoglutarate aminotransferase, EC 2.6.1.57, 2.6.1.78
   Oxaloacetate + Pretyrosine <-> L-Aspartate + Prephenate  (cytosol)
   Genes: mdv:C5Q96_00430

10. ANS, EC 4.1.3.27
   L-Glutamine + Chorismate -> Pyruvate + L-Glutamate + H+ + Anthranilate  (cytosol)
   Genes: tmc:LMI_1921 or tmc:LMI_1229

11. ANPRT, EC 2.4.2.18
   Anthranilate + PRPP -> N-5-phosphoribosyl-anthranilate + PPi + H+  (cytosol)
   Genes: tmc:LMI_1228

12. Pra Isomerase, EC 5.3.1.24
   N-5-phosphoribosyl-anthranilate <-> 1-(2-carboxyphenylamino)-1-deoxyribulose 5-phosphate  (cytosol)
   Genes: tmc:LMI_1852

13. 1-(2-Carboxyphenylamino)-1-deoxy-D-ribulose-5-phosphate, EC 4.1.1.48
   H+ + 1-(2-carboxyphenylamino)-1-deoxyribulose 5-phosphate -> H2O + CO2 + Indoleglycerol phosphate  (cytosol)
   Genes: tmc:LMI_1227

14. (1S,2R)-1-C-(Indol-3-Yl)Glycerol 3-Phosphate D-Glyceraldehyde-3-Phosphate-Lyase, EC 4.1.2.8, 4.2.1.20
   Indoleglycerol phosphate <-> indol + Glyceraldehyde3-phosphate  (cytosol)
   Genes: tmc:LMI_1850 or tmc:LMI_1851

15. L-Serine hydro-lyase (adding indoleglycerol-phosphate), EC 4.2.1.122, 4.2.1.20
   L-Serine + indol -> L-Tryptophan + H2O  (cytosol)
   Genes: tmc:LMI_1850 or tmc:LMI_1851

16. Chorismate Pyruvate-Lyase (Amino-Accepting; Anthranilate-Forming), EC 4.1.3.27
   NH3 + Chorismate -> H2O + Pyruvate + H+ + Anthranilate  (cytosol)
   Genes: tmc:LMI_1921 or tmc:LMI_1229

17. Dahpsyn-Rxn.N, EC 2.5.1.54, 4.1.2.15
   H2O + Phosphoenolpyruvate + D-Erythrose4-phosphate -> Phosphate + DAHP  (cytosol)
   Genes: tmc:LMI_2662

18. 3-Dehydroquinate-Synthase-Rxn.D, EC 4.2.3.4
   DAHP -> Phosphate + 5-Dehydroquinate  (cytosol)
   Genes: tmc:LMI_1185